Pathway: Biosynthesis of cofactors - Pseudomonas chlororaphis subsp. aurantiaca (part 2 of 2)
KEGG pathway pcp01240
Organism: Pseudomonas chlororaphis subsp. aurantiaca (Prokaryotes > Bacteria > other Gammaproteobacteria > Pseudomonas)
Derived from the reference map by orthology, which does not show that the pathway is active here.

Cobalamin biosynthesis, anaerobic, uroporphyrinogen III => sirohydrochlorin => cobyrinate a,c-diamide (module M00924, partly present)
(4) Cobalt-sirohydrochlorin => Cobalt-factor III. Cobalt-sirohydrochlorin + S-Adenosyl-L-methionine <=> Cobalt-factor III + S-Adenosyl-L-homocysteine (R05808, EC 2.1.1.151). Catalysed by precorrin-2/cobalt-factor-2 C20-methyltransferase: JM49_27115.
(5) Cobalt-factor III => Cobalt-precorrin 4. S-Adenosyl-L-methionine + Cobalt-factor III + Reduced acceptor <=> S-Adenosyl-L-homocysteine + Cobalt-precorrin 4 + Acceptor (R11580, EC 2.1.1.272). Catalysed by cobalt-precorrin 5A hydrolase / cobalt-factor III methyltransferase / precorrin-3B C17-methyltransferase: JM49_27110.
(6) Cobalt-precorrin 4 => Cobalt-precorrin 5A. Cobalt-precorrin 4 + S-Adenosyl-L-methionine <=> Cobalt-precorrin 5A + S-Adenosyl-L-homocysteine (R05810, EC 2.1.1.271). Catalysed by precorrin-4/cobalt-precorrin-4 C11-methyltransferase: JM49_12330.
(7) Cobalt-precorrin 5A => Cobalt-precorrin 5B. Cobalt-precorrin 5A + H2O <=> Cobalt-precorrin 5B + Acetaldehyde (R07772, EC 3.7.1.12). Catalysed by cobalt-precorrin 5A hydrolase: JM49_12335; cobalt-precorrin 5A hydrolase / cobalt-factor III methyltransferase / precorrin-3B C17-methyltransferase: JM49_27110.
(8) Cobalt-precorrin 5B => Cobalt-precorrin 6. Cobalt-precorrin 5B + S-Adenosyl-L-methionine <=> Cobalt-precorrin 6 + S-Adenosyl-L-homocysteine (R07773, EC 2.1.1.195). Catalysed by cobalt-precorrin-5B (C1)-methyltransferase: JM49_27135.
(9) Cobalt-precorrin 6 => Cobalt-dihydro-precorrin 6. Cobalt-precorrin 6 + NADH + H+ <=> Cobalt-dihydro-precorrin 6 + NAD+ (R05812, EC 1.3.1.106). Catalysed by precorrin-6A/cobalt-precorrin-6A reductase: JM49_27140.
(10) Cobalt-dihydro-precorrin 6 => Cobalt-precorrin 7. Cobalt-dihydro-precorrin 6 + S-Adenosyl-L-methionine <=> Cobalt-precorrin 7 + S-Adenosyl-L-homocysteine + CO2 (R07774, EC 2.1.1.196). Catalysed by precorrin-6B C5,15-methyltransferase / cobalt-precorrin-6B C5,C15-methyltransferase: JM49_27130.
(11) Cobalt-precorrin 7 => Cobalt-precorrin 8. Cobalt-precorrin 7 + S-Adenosyl-L-methionine <=> Cobalt-precorrin 8 + S-Adenosyl-L-homocysteine (R07775, EC 2.1.1.289). Catalysed by precorrin-6B C5,15-methyltransferase / cobalt-precorrin-6B C5,C15-methyltransferase: JM49_27130.
(12) Cobalt-precorrin 8 <=> Cobyrinate (R05814, EC 5.4.99.60). Catalysed by precorrin-8X/cobalt-precorrin-8 methylmutase: JM49_27120.
(13) Cobyrinate => Cob(II)yrinate a,c diamide. Cobyrinate + 2 L-Glutamine + 2 ATP + 2 H2O <=> Cob(II)yrinate a,c diamide + 2 L-Glutamate + 2 ADP + 2 Orthophosphate (R05815, EC 6.3.5.11). Catalysed by cobyrinic acid a,c-diamide synthase: JM49_08705.

Cobalamin biosynthesis, aerobic, uroporphyrinogen III => precorrin 2 => cobyrinate a,c-diamide (module M00925, partly present)
(1) Uroporphyrinogen III => Precorrin 2. Reaction R03194 (JM49_11815, JM49_20845, JM49_01345), as in step 6 of module M00846.
(2) Precorrin 2 => Precorrin 3A. S-Adenosyl-L-methionine + Precorrin 2 <=> S-Adenosyl-L-homocysteine + Precorrin 3A + H+ (R03948, EC 2.1.1.130). Catalysed by precorrin-2/cobalt-factor-2 C20-methyltransferase: JM49_27115.
(3) Precorrin 3A => Precorrin 3B. Precorrin 3A + Oxygen + NADH + H+ <=> Precorrin 3B + NAD+ + H2O (R05217, EC 1.14.13.83). Catalysed by precorrin-3B synthase: JM49_27125.
(4) Precorrin 3B => Precorrin 4. S-Adenosyl-L-methionine + Precorrin 3B <=> S-Adenosyl-L-homocysteine + Precorrin 4 (R05180, EC 2.1.1.131). Catalysed by cobalt-precorrin 5A hydrolase / cobalt-factor III methyltransferase / precorrin-3B C17-methyltransferase: JM49_27110.
(5) Precorrin 4 => Precorrin 5. S-Adenosyl-L-methionine + Precorrin 4 <=> S-Adenosyl-L-homocysteine + Precorrin 5 (R05181, EC 2.1.1.133). Catalysed by precorrin-4/cobalt-precorrin-4 C11-methyltransferase: JM49_12330.
(6) Precorrin 5 => Precorrin 6X. Precorrin 6X + Acetate + S-Adenosyl-L-homocysteine <=> Precorrin 5 + S-Adenosyl-L-methionine + H2O (R05219, EC 2.1.1.152). Catalysed by precorrin-6A synthase: JM49_19590.
(7) Precorrin 6X => Precorrin 6Y. Precorrin 6Y + NADP+ <=> Precorrin 6X + NADPH + H+ (R05150, EC 1.3.1.54). Catalysed by precorrin-6A/cobalt-precorrin-6A reductase: JM49_27140.
(8) Precorrin 6Y => Precorrin 8X. 2 S-Adenosyl-L-methionine + Precorrin 6Y <=> 2 S-Adenosyl-L-homocysteine + Precorrin 8X + CO2 (R05149, EC 2.1.1.132). Catalysed by precorrin-6B C5,15-methyltransferase / cobalt-precorrin-6B C5,C15-methyltransferase: JM49_27130.
(9) Precorrin 8X <=> Hydrogenobyrinate (R05177, EC 5.4.99.61). Catalysed by precorrin-8X/cobalt-precorrin-8 methylmutase: JM49_27120.
(10) Hydrogenobyrinate => Hydrogenobyrinate a,c diamide. Hydrogenobyrinate + 2 L-Glutamine + 2 ATP + 2 H2O <=> Hydrogenobyrinate a,c diamide + 2 Orthophosphate + 2 L-Glutamate + 2 ADP (R05224, EC 6.3.5.9). Catalysed by cobyrinic acid a,c-diamide synthase: JM49_08705.
(11) Hydrogenobyrinate a,c diamide => Cob(II)yrinate a,c diamide. Hydrogenobyrinate a,c diamide + Cobalt ion + ATP + H2O <=> Cob(II)yrinate a,c diamide + Orthophosphate + ADP + H+ (R05227, EC 6.6.1.2). Catalysed by cobaltochelatase CobN: JM49_12355.

Pimeloyl-ACP biosynthesis, BioC-BioH pathway, malonyl-ACP => pimeloyl-ACP (module M00572, partly present)
(1) Malonyl-[acyl-carrier protein] => Malonyl-[acp] methyl ester. S-Adenosyl-L-methionine + Malonyl-[acyl-carrier protein] <=> S-Adenosyl-L-homocysteine + Malonyl-[acp] methyl ester (R09543, EC 2.1.1.197). Catalysed by malonyl-CoA O-methyltransferase: JM49_02930.
(2) Malonyl-[acp] methyl ester => 3-Ketoglutaryl-[acp] methyl ester. Malonyl-[acp] methyl ester + Malonyl-[acyl-carrier protein] <=> 3-Ketoglutaryl-[acp] methyl ester + CO2 + Acyl-carrier protein (R10115, EC 2.3.1.179, 2.3.1.41). Catalysed by 3-oxoacyl-[acyl-carrier-protein] synthase I: JM49_12780, JM49_21615, JM49_28010; 3-oxoacyl-[acyl-carrier-protein] synthase II: JM49_05820, JM49_19835, JM49_21285, JM49_28025.
(3) 3-Ketoglutaryl-[acp] methyl ester => 3-Hydroxyglutaryl-[acp] methyl ester. 3-Ketoglutaryl-[acp] methyl ester + NADPH + H+ <=> 3-Hydroxyglutaryl-[acp] methyl ester + NADP+ (R10116, EC 1.1.1.100). Catalysed by 3-oxoacyl-[acyl-carrier protein] reductase: JM49_05850, fabG (JM49_07005), JM49_14485, JM49_20970, fabG (JM49_21295), fabG (JM49_26875), fabG (JM49_28020), JM49_29135.
(4) 3-Hydroxyglutaryl-[acp] methyl ester => Enoylglutaryl-[acp] methyl ester. 3-Hydroxyglutaryl-[acp] methyl ester <=> Enoylglutaryl-[acp] methyl ester + H2O (R10117, EC 4.2.1.59). Catalysed by 3-hydroxyacyl-[acyl-carrier-protein] dehydratase: JM49_24370.
(5) Enoylglutaryl-[acp] methyl ester => Glutaryl-[acp] methyl ester. Reaction R10118. No gene is listed for this step.
(6) Glutaryl-[acp] methyl ester => 3-Ketopimeloyl-[acp] methyl ester. Glutaryl-[acp] methyl ester + Malonyl-[acyl-carrier protein] <=> 3-Ketopimeloyl-[acp] methyl ester + CO2 + Acyl-carrier protein (R10119, EC 2.3.1.179, 2.3.1.41). Catalysed by 3-oxoacyl-[acyl-carrier-protein] synthase I: JM49_12780, JM49_21615, JM49_28010; 3-oxoacyl-[acyl-carrier-protein] synthase II: JM49_05820, JM49_19835, JM49_21285, JM49_28025.
(7) 3-Ketopimeloyl-[acp] methyl ester => 3-Hydroxypimeloyl-[acp] methyl ester. 3-Ketopimeloyl-[acp] methyl ester + NADPH + H+ <=> 3-Hydroxypimeloyl-[acp] methyl ester + NADP+ (R10120, EC 1.1.1.100). Catalysed by 3-oxoacyl-[acyl-carrier protein] reductase: JM49_05850, fabG, JM49_14485, JM49_20970, JM49_29135.
(8) 3-Hydroxypimeloyl-[acp] methyl ester => Enoylpimeloyl-[acp] methyl ester. 3-Hydroxypimeloyl-[acp] methyl ester <=> Enoylpimeloyl-[acp] methyl ester + H2O (R10121, EC 4.2.1.59). Catalysed by 3-hydroxyacyl-[acyl-carrier-protein] dehydratase: JM49_24370.
(9) Enoylpimeloyl-[acp] methyl ester => Pimeloyl-[acyl-carrier protein] methyl ester. Reaction R10122. No gene is listed for this step.
(10) Pimeloyl-[acyl-carrier protein] methyl ester => Pimeloyl-[acyl-carrier protein]. Pimeloyl-[acyl-carrier protein] methyl ester + H2O <=> Pimeloyl-[acyl-carrier protein] + Methanol (R09725, EC 3.1.1.85). Catalysed by pimeloyl-[acyl-carrier protein] methyl ester esterase: JM49_02925.

Thiamine biosynthesis, prokaryotes, AIR (+ DXP/glycine) => TMP/TPP (module M00895, partly present)
(1) Sulfur-carrier protein => Adenylyl-[sulfur-carrier protein]. Reaction R07459. No gene is listed for this step.
(2) Adenylyl-[sulfur-carrier protein] => Thiocarboxy-[sulfur-carrier protein]. [Enzyme]-S-sulfanylcysteine + Adenylyl-[sulfur-carrier protein] + Reduced acceptor <=> AMP + Thiocarboxy-[sulfur-carrier protein] + [Enzyme]-cysteine + Acceptor (R07461, EC 2.8.1.4). Catalysed by tRNA uracil 4-sulfurtransferase: JM49_28405.
(3) New starting compound: Glycine => Iminoglycine. Glycine + Oxygen <=> Iminoglycine + Hydrogen peroxide (R07463, EC 1.4.3.19). Catalysed by glycine oxidase: JM49_04750.
(4) 1-Deoxy-D-xylulose 5-phosphate + Iminoglycine + Thiocarboxy-[sulfur-carrier protein] => 2-[(2R,5Z)-2-Carboxy-4-methylthiazol-5(2H)-ylidene]ethyl phosphate. 1-Deoxy-D-xylulose 5-phosphate + Iminoglycine + Thiocarboxy-[sulfur-carrier protein] <=> 2-[(2R,5Z)-2-Carboxy-4-methylthiazol-5(2H)-ylidene]ethyl phosphate + Sulfur-carrier protein + 2 H2O (R10247, EC 2.8.1.10). Catalysed by thiazole synthase: JM49_02080.
(5) 2-[(2R,5Z)-2-Carboxy-4-methylthiazol-5(2H)-ylidene]ethyl phosphate => 2-(2-Carboxy-4-methylthiazol-5-yl)ethyl phosphate. Reaction R09977. No gene is listed for this step.
(6) New starting compound: Aminoimidazole ribotide => 4-Amino-2-methyl-5-(phosphooxymethyl)pyrimidine. Aminoimidazole ribotide + S-Adenosyl-L-methionine <=> 4-Amino-2-methyl-5-(phosphooxymethyl)pyrimidine + 5'-Deoxyadenosine + L-Methionine + Formate + CO (R03472, EC 4.1.99.17). Catalysed by phosphomethylpyrimidine synthase: JM49_27690.
(7) 4-Amino-2-methyl-5-(phosphooxymethyl)pyrimidine => 4-Amino-5-hydroxymethyl-2-methylpyrimidine diphosphate. ATP + 4-Amino-2-methyl-5-(phosphooxymethyl)pyrimidine <=> ADP + 4-Amino-5-hydroxymethyl-2-methylpyrimidine diphosphate (R04509, EC 2.7.4.7). Catalysed by hydroxymethylpyrimidine/phosphomethylpyrimidine kinase: JM49_04205.
(8) 4-Amino-5-hydroxymethyl-2-methylpyrimidine diphosphate + 2-(2-Carboxy-4-methylthiazol-5-yl)ethyl phosphate => Thiamin monophosphate. 4-Amino-5-hydroxymethyl-2-methylpyrimidine diphosphate + 2-(2-Carboxy-4-methylthiazol-5-yl)ethyl phosphate <=> Thiamin monophosphate + Diphosphate + CO2 (R10712, EC 2.5.1.3). Catalysed by thiamine-phosphate pyrophosphorylase: JM49_04200.
(9) Thiamin monophosphate => Thiamin diphosphate. ATP + Thiamin monophosphate <=> ADP + Thiamin diphosphate (R00617, EC 2.7.4.16). Catalysed by thiamine-monophosphate kinase: JM49_03775.

De novo pyrimidine biosynthesis, glutamine (+ PRPP) => UMP (module M00051, partly present)
(1) L-Glutamine => Carbamoyl phosphate. 2 ATP + L-Glutamine + HCO3- + H2O <=> 2 ADP + Orthophosphate + L-Glutamate + Carbamoyl phosphate (R00575, EC 6.3.5.5). Catalysed by carbamoyl-phosphate synthase large subunit: carB (JM49_26165); carbamoyl-phosphate synthase small subunit: JM49_26170.
(2) Carbamoyl phosphate => N-Carbamoyl-L-aspartate. Carbamoyl phosphate + L-Aspartate <=> Orthophosphate + N-Carbamoyl-L-aspartate (R01397, EC 2.1.3.2). Catalysed by aspartate carbamoyltransferase catalytic subunit: pyrB (JM49_02165).
(3) N-Carbamoyl-L-aspartate => (S)-Dihydroorotate. (S)-Dihydroorotate + H2O <=> N-Carbamoyl-L-aspartate (R01993, EC 3.5.2.3). Catalysed by dihydroorotase: JM49_00440, JM49_02160, JM49_06940.
(4) (S)-Dihydroorotate => Orotate. (S)-Dihydroorotate + Quinone <=> Orotate + Hydroquinone (R01868, EC 1.3.5.2). Catalysed by dihydroorotate dehydrogenase: JM49_20805.
(5) Orotate + 5-Phospho-alpha-D-ribose 1-diphosphate => Orotidine 5'-phosphate. Orotidine 5'-phosphate + Diphosphate <=> Orotate + 5-Phospho-alpha-D-ribose 1-diphosphate (R01870, EC 2.4.2.10). Catalysed by orotate phosphoribosyltransferase: pyrE (JM49_01025).
(6) Orotidine 5'-phosphate => UMP. Orotidine 5'-phosphate <=> UMP + CO2 (R00965, EC 4.1.1.23). Catalysed by orotidine-5'-phosphate decarboxylase: JM49_21530.

NAD biosynthesis, tryptophan => quinolinate => NAD (module M00912, partly present)
(1) L-Tryptophan => L-Formylkynurenine. L-Tryptophan + Oxygen <=> L-Formylkynurenine (R00678, EC 1.13.11.11). Catalysed by tryptophan 2,3-dioxygenase: JM49_26535.
(2) L-Formylkynurenine => L-Kynurenine. L-Formylkynurenine + H2O <=> Formate + L-Kynurenine (R01959, EC 3.5.1.9). Catalysed by arylformamidase: JM49_26540.
(3) L-Kynurenine => 3-Hydroxy-L-kynurenine. Reaction R01960. No gene is listed for this step.
(4) 3-Hydroxy-L-kynurenine => 3-Hydroxyanthranilate. 3-Hydroxy-L-kynurenine + H2O <=> 3-Hydroxyanthranilate + L-Alanine (R02668, EC 3.7.1.3). Catalysed by kynureninase: JM49_26500.
(5) 3-Hydroxyanthranilate => 2-Amino-3-carboxymuconate semialdehyde. Reaction R02665. No gene is listed for this step.
(6) 2-Amino-3-carboxymuconate semialdehyde => Quinolinate. Quinolinate + H2O <=> 2-Amino-3-carboxymuconate semialdehyde (R04293). Non-enzymatic.
(7) Quinolinate => Nicotinate D-ribonucleotide. Nicotinate D-ribonucleotide + Diphosphate + CO2 <=> Quinolinate + 5-Phospho-alpha-D-ribose 1-diphosphate (R03348, EC 2.4.2.19). Catalysed by nicotinate-nucleotide pyrophosphorylase (carboxylating): JM49_26060.
(8) Nicotinate D-ribonucleotide => Deamino-NAD+. ATP + Nicotinate D-ribonucleotide <=> Diphosphate + Deamino-NAD+ (R03005, EC 2.7.7.18). Catalysed by nicotinate-nucleotide adenylyltransferase: JM49_04065, JM49_18700.
(9) Deamino-NAD+ => NAD+. ATP + Deamino-NAD+ + Ammonia <=> AMP + Diphosphate + NAD+ (R00189, EC 6.3.1.5). Catalysed by NAD+ synthase: nadE (JM49_18685), nadE (JM49_27410).

Molybdenum cofactor biosynthesis, GTP => molybdenum cofactor (module M00880, partly present)
(1) GTP => (8S)-3',8-Cyclo-7,8-dihydroguanosine 5'-triphosphate. GTP + S-Adenosyl-L-methionine + Reduced acceptor <=> (8S)-3',8-Cyclo-7,8-dihydroguanosine 5'-triphosphate + 5'-Deoxyadenosine + L-Methionine + Acceptor (R09394, EC 4.1.99.22). Catalysed by GTP 3',8-cyclase: JM49_21245.
(2) (8S)-3',8-Cyclo-7,8-dihydroguanosine 5'-triphosphate => Precursor Z. (8S)-3',8-Cyclo-7,8-dihydroguanosine 5'-triphosphate + H2O <=> Precursor Z + Diphosphate (R11372, EC 4.6.1.17). Catalysed by cyclic pyranopterin monophosphate synthase: moaC (JM49_12040), moaC (JM49_25105).
(3) Precursor Z => Molybdopterin. Precursor Z + 2 Thiocarboxy-[sulfur-carrier protein] <=> Molybdopterin + 2 Sulfur-carrier protein (R09395, EC 2.8.1.12). Catalysed by molybdopterin synthase catalytic subunit: JM49_12050, JM49_25095.
(4) Molybdopterin => Adenylated molybdopterin. Reaction R09726. No gene is listed for this step.
(5) Adenylated molybdopterin => Molybdoenzyme molybdenum cofactor. Adenylated molybdopterin + Molybdate <=> Molybdoenzyme molybdenum cofactor + AMP + H2O (R09735, EC 2.10.1.1). Catalysed by molybdopterin molybdotransferase: JM49_09870, JM49_12070.

C1-unit interconversion, prokaryotes (module M00140, partly present)
(1) Tetrahydrofolate => 5,10-Methylenetetrahydrofolate. 5,10-Methylenetetrahydrofolate + Glycine + H2O <=> Tetrahydrofolate + L-Serine (R00945, EC 2.1.2.1). Catalysed by glycine hydroxymethyltransferase: glyA (JM49_02755), glyA (JM49_04570), glyA (JM49_06190).
(2) 5,10-Methylenetetrahydrofolate <=> 5,10-Methenyltetrahydrofolate. 5,10-Methylenetetrahydrofolate + NADP+ <=> 5,10-Methenyltetrahydrofolate + NADPH (R01220, EC 1.5.1.5). Catalysed by methylenetetrahydrofolate dehydrogenase (NADP+) / methenyltetrahydrofolate cyclohydrolase: JM49_11230.
(3) 5,10-Methenyltetrahydrofolate <=> 10-Formyltetrahydrofolate. 5,10-Methenyltetrahydrofolate + H2O <=> 10-Formyltetrahydrofolate + H+ (R01655, EC 3.5.4.9). Catalysed by methylenetetrahydrofolate dehydrogenase (NADP+) / methenyltetrahydrofolate cyclohydrolase: JM49_11230.
(4) 10-Formyltetrahydrofolate => Tetrahydrofolate. Reaction R00943. No gene is listed for this step.

Further reactions
  1,4-Dihydroxy-2-naphthoyl-CoA => 1,4-Dihydroxy-2-naphthoate. 1,4-Dihydroxy-2-naphthoyl-CoA + H2O <=> 1,4-Dihydroxy-2-naphthoate + CoA (R07262, EC 3.1.2.28). Catalysed by 1,4-dihydroxy-2-naphthoyl-CoA hydrolase: JM49_21570.
  Demethylmenaquinol => Menaquinol. Demethylmenaquinol + S-Adenosyl-L-methionine <=> Menaquinol + S-Adenosyl-L-homocysteine (R09736, EC 2.1.1.163). Catalysed by demethylmenaquinone methyltransferase / 2-methoxy-6-polyprenyl-1,4-benzoquinol methylase: ubiE.
  Coproporphyrin III => Fe-coproporphyrin III. Fe-coproporphyrin III + 2 H+ <=> Coproporphyrin III + Fe2+ (R11329, EC 4.99.1.9). Catalysed by protoporphyrin/coproporphyrin ferrochelatase: JM49_05635.
  D-Glucose 1-phosphate => UDP-glucose. UTP + D-Glucose 1-phosphate <=> Diphosphate + UDP-glucose (R00289, EC 2.7.7.9). Catalysed by UTP--glucose-1-phosphate uridylyltransferase: JM49_13835.
  UDP-glucose => UDP-glucuronate. UDP-glucose + H2O + 2 NAD+ <=> UDP-glucuronate + 2 NADH + 2 H+ (R00286, EC 1.1.1.22). Catalysed by UDPglucose 6-dehydrogenase: JM49_15625, JM49_15745.
  L-Aspartate => Iminoaspartate. L-Aspartate + Oxygen <=> Iminoaspartate + Hydrogen peroxide (R00481, EC 1.4.3.16). Catalysed by L-aspartate oxidase: JM49_23120.
  3-Aminopropanal => beta-Alanine. 3-Aminopropanal + NAD+ + H2O <=> beta-Alanine + NADH + H+ (R00904, EC 1.2.1.3). Catalysed by aldehyde dehydrogenase (NAD+): JM49_17595.
  8-Amino-7-(carboxyamino)nonanoate => Dethiobiotin. 8-Amino-7-(carboxyamino)nonanoate + ATP <=> Dethiobiotin + ADP + Orthophosphate (R12934, EC 6.3.3.3). Catalysed by dethiobiotin synthetase: JM49_02935.
  Chorismate => 4-Amino-4-deoxychorismate. Chorismate + L-Glutamine <=> 4-Amino-4-deoxychorismate + L-Glutamate (R01716, EC 2.6.1.85). Catalysed by para-aminobenzoate synthetase component I: pabB (JM49_20940).
  4-Amino-4-deoxychorismate => 4-Aminobenzoate. 4-Amino-4-deoxychorismate <=> 4-Aminobenzoate + Pyruvate (R05553, EC 4.1.3.38). Catalysed by 4-amino-4-deoxychorismate lyase: JM49_21280.
  Phylloquinone => Phylloquinol. Phylloquinone + NADH + H+ <=> Phylloquinol + NAD+ (R03816, EC 1.6.5.2). Catalysed by NAD(P)H dehydrogenase (quinone): JM49_13300, JM49_18765; NAD(P)H dehydrogenase (quinone): JM49_08570, JM49_12690, JM49_28815.
  Heme => Heme O. Heme + H2O + trans,trans-Farnesyl diphosphate <=> Heme O + Diphosphate (R07411, EC 2.5.1.141). Catalysed by heme o synthase: JM49_06165, JM49_30210.
  Heme O => Heme A. Heme O + H2O + 2 Acceptor <=> Heme A + 2 Reduced acceptor (R07412, EC 1.17.99.9). Catalysed by heme a synthase: JM49_30215.
  GTP => 7,8-Dihydroneopterin 3'-triphosphate. GTP + H2O <=> 7,8-Dihydroneopterin 3'-triphosphate + Formate (R00424, EC 3.5.4.16). Catalysed by GTP cyclohydrolase IA: JM49_09085, JM49_25540; GTP cyclohydrolase IB: JM49_00470.
  7,8-Dihydroneopterin 3'-triphosphate => 6-Pyruvoyltetrahydropterin. 7,8-Dihydroneopterin 3'-triphosphate <=> 6-Pyruvoyltetrahydropterin + Triphosphate (R04286, EC 4.2.3.12). Catalysed by 6-pyruvoyltetrahydropterin/6-carboxytetrahydropterin synthase: JM49_11100.
  4-Methyl-5-(2-phosphooxyethyl)thiazole + 4-Amino-5-hydroxymethyl-2-methylpyrimidine diphosphate => Thiamin monophosphate. 4-Amino-5-hydroxymethyl-2-methylpyrimidine diphosphate + 4-Methyl-5-(2-phosphooxyethyl)thiazole <=> Diphosphate + Thiamin monophosphate (R03223, EC 2.5.1.3). Catalysed by thiamine-phosphate pyrophosphorylase: JM49_04200.
  Menaquinone => Menaquinol. Menaquinone + H+ + NADH <=> Menaquinol + NAD+ (R02964, EC 1.6.5.2). Catalysed by NAD(P)H dehydrogenase (quinone): JM49_13300, JM49_18765; NAD(P)H dehydrogenase (quinone): JM49_08570, JM49_12690, JM49_28815.
  NAD+ => NADP+. ATP + NAD+ <=> ADP + NADP+ (R00104, EC 2.7.1.23). Catalysed by NAD+ kinase: ppnK (JM49_16890).
  Dihydrofolate <=> Folate. Dihydrofolate + NAD+ <=> Folate + NADH + H+ (R02235, EC 1.5.1.3). Catalysed by dihydrofolate reductase: JM49_01935.
  Folate => Tetrahydrofolate. Tetrahydrofolate + 2 NAD+ <=> Folate + 2 NADH + 2 H+ (R00937, EC 1.5.1.3). Catalysed by dihydrofolate reductase: JM49_01935.
  Tetrahydrofolate <=> THF-L-glutamate. ATP + Tetrahydrofolate + L-Glutamate <=> ADP + Orthophosphate + THF-L-glutamate (R00942, EC 6.3.2.17). Catalysed by dihydrofolate synthase / folylpolyglutamate synthase: JM49_20120.
  Folate => Tetrahydrofolate. Tetrahydrofolate + 2 NADP+ <=> Folate + 2 NADPH + 2 H+ (R00940, EC 1.5.1.3). Catalysed by dihydrofolate reductase: JM49_01935.
  Dihydrofolate <=> Folate. Dihydrofolate + NADP+ <=> Folate + NADPH + H+ (R02236, EC 1.5.1.3). Catalysed by dihydrofolate reductase: JM49_01935.
  UDP-glucuronate <=> UDP-D-galacturonate (R01385, EC 5.1.3.6). Catalysed by UDP-glucuronate 4-epimerase: JM49_15040, JM49_15750.
  4-Amino-5-hydroxymethyl-2-methylpyrimidine => 4-Amino-2-methyl-5-(phosphooxymethyl)pyrimidine. ATP + 4-Amino-5-hydroxymethyl-2-methylpyrimidine <=> ADP + 4-Amino-2-methyl-5-(phosphooxymethyl)pyrimidine (R03471, EC 2.7.1.49). Catalysed by hydroxymethylpyrimidine/phosphomethylpyrimidine kinase: JM49_04205.
  Enzyme N6-(dihydrolipoyl)lysine <=> Enzyme N6-(lipoyl)lysine. Enzyme N6-(dihydrolipoyl)lysine + NAD+ <=> Enzyme N6-(lipoyl)lysine + NADH + H+ (R07618, EC 1.8.1.4). Catalysed by dihydrolipoyl dehydrogenase: JM49_00365, JM49_18440, JM49_21700.
  Pyridoxal <=> Pyridoxal phosphate. ATP + Pyridoxal <=> ADP + Pyridoxal phosphate (R00174, EC 2.7.1.35). Catalysed by pyridoxine kinase: JM49_00510.
  L-Methionine => S-Adenosyl-L-methionine. Orthophosphate + Diphosphate + S-Adenosyl-L-methionine <=> ATP + L-Methionine + H2O (R00177, EC 2.5.1.6). Catalysed by S-adenosylmethionine synthetase: JM49_02440.
  Nicotinamide => Nicotinate. Nicotinamide + H2O <=> Nicotinate + Ammonia (R01268, EC 3.5.1.19). Catalysed by nicotinamidase/pyrazinamidase: JM49_14170, JM49_18695.
  Nicotinate => Nicotinate D-ribonucleotide. Nicotinate D-ribonucleotide + Diphosphate + ADP + Orthophosphate <=> Nicotinate + 5-Phospho-alpha-D-ribose 1-diphosphate + ATP + H2O + H+ (R01724, EC 6.3.4.21). Catalysed by nicotinate phosphoribosyltransferase: JM49_18690, JM49_27405.
  Cob(I)alamin => Cobamide coenzyme. ATP + Cob(I)alamin <=> Triphosphate + Cobamide coenzyme (R01492, EC 2.5.1.17). Catalysed by cob(I)alamin adenosyltransferase: JM49_07355; cob(I)alamin adenosyltransferase: JM49_08700.
  Pyridoxine <=> Pyridoxine phosphate. ATP + Pyridoxine <=> ADP + Pyridoxine phosphate (R01909, EC 2.7.1.35). Catalysed by pyridoxine kinase: JM49_00510.
  3-(4-Hydroxyphenyl)pyruvate => Homogentisate. 3-(4-Hydroxyphenyl)pyruvate + Oxygen <=> Homogentisate + CO2 (R02521, EC 1.13.11.27). Catalysed by 4-hydroxyphenylpyruvate dioxygenase: JM49_13920.
  L-Cysteine => [Enzyme]-S-sulfanylcysteine. [Enzyme]-cysteine + L-Cysteine <=> [Enzyme]-S-sulfanylcysteine + L-Alanine (R07460, EC 2.8.1.7). Catalysed by cysteine desulfurase: JM49_06435, JM49_10120.
  Reduced FMN => Dimethylbenzimidazole. Reduced FMN + Oxygen <=> Dimethylbenzimidazole + D-Erythrose 4-phosphate + H2O (R09083, EC 1.13.11.79). Catalysed by 5,6-dimethylbenzimidazole synthase: JM49_08710.
  7,8-Dihydrobiopterin => Tetrahydrobiopterin. Tetrahydrobiopterin + NADP+ <=> 7,8-Dihydrobiopterin + NADPH + H+ (R11765, EC 1.5.1.3). Catalysed by dihydrofolate reductase: JM49_01935.
  THF-polyglutamate <=> THF-polyglutamate. ATP + THF-polyglutamate(n) + L-Glutamate <=> ADP + Orthophosphate + THF-polyglutamate(n+1) (R04241, EC 6.3.2.17). Catalysed by dihydrofolate synthase / folylpolyglutamate synthase: JM49_20120.

Modules complete in this genome
  Riboflavin biosynthesis, plants and bacteria, GTP => riboflavin/FMN/FAD (M00125)
  Tetrahydrofolate biosynthesis, GTP => THF (M00126)
  Adenine ribonucleotide biosynthesis, IMP => ADP,ATP (M00049)
  Pyrimidine ribonucleotide biosynthesis, UMP => UDP/UTP,CDP/CTP (M00052)
  Ubiquinone biosynthesis, prokaryotes, chorismate (+ polyprenyl-PP) => ubiquinol (M00117)
  Glutathione biosynthesis, glutamate => glutathione (M00118)
  Pantothenate biosynthesis, valine/L-aspartate => pantothenate (M00119)
  Coenzyme A biosynthesis, pantothenate => CoA (M00120)
  Heme biosynthesis, plants and bacteria, glutamate => heme (M00121)
  Cobalamin biosynthesis, cobyrinate a,c-diamide => cobalamin (M00122)
  Biotin biosynthesis, pimeloyl-ACP/CoA => biotin (M00123)
  Pyridoxal phosphate biosynthesis, erythrose-4P => pyridoxal-P (M00124)
  Siroheme biosynthesis, glutamyl-tRNA => siroheme (M00846)
  Lipoic acid biosynthesis, plants and bacteria, octanoyl-ACP => dihydrolipoyl-E2/H (M00881)
